L-ascorbate degradation V in an organism or community that the file does not name
Subsystem of Generated from BioCyc Pathway/Genome Database (bioasp/shogen), a genome-scale metabolic model of an organism or community that the file does not name. It holds 5 reactions.
The model file names no subsystems; reactions are grouped by the subsystem or pathway that their identifiers have in BiGG, VMH, KEGG or MetaCyc, so a group may be only a fragment of its pathway.

1. RXN-12862
   L-dehydro-ascorbate: C6H6O6 + H2O: H2O => dehydroascorbate (bicyclic form): C6H8O7  (CCO-CYTOSOL)

2. dehydroascorbate hydrolase (RXN-12861)
   dehydroascorbate (bicyclic form): C6H8O7 => 2,3-dioxo-L-gulonate: C6H7O7 + H+: H  (CCO-CYTOSOL)

3. RXN-12870
   2,3-dioxo-L-gulonate: C6H7O7 => 2-carboxy-L-xylonolactone: C6H7O7  (CCO-CYTOSOL)

4. RXN-12871
   2-carboxy-L-xylonolactone: C6H7O7 + H2O: H2O => 2-carboxy-L-threo-pentonate: C6H8O8 + H+: H  (CCO-CYTOSOL)

5. L-Ascorbate:hydrogen-peroxide oxidoreductase (RXN-12440)
   2 L-ascorbate: C6H7O6 + hydrogen peroxide: H2O2 + H+: H => L-ascorbate: C6H7O6 + L-dehydro-ascorbate: C6H6O6 + 2 H2O: H2O  (CCO-CYTOSOL)